Loira2012 - Metabolic Network of Y.lipolytica (27410/group-assingment-team-10): Reactions with no subsystem (part 2 of 6)
Organism: Yarrowia lipolytica
1556 reactions and 631 genes.

371. fatty acid synthase (n-C12:0)
   decanoate + 3 H+ + malonyl-CoA + 2 NADPH → CO2 + CoA + laurate + 2 NADP(+) + H2O  (cytoplasm)
   Genes: YALI0E23185g and YALI0B15059g and YALI0C11407g and YALI0B19382g

372. fatty acid synthase (n-C14:0)
   3 H+ + laurate + malonyl-CoA + 2 NADPH → CO2 + CoA + myristate + 2 NADP(+) + H2O  (cytoplasm)
   Genes: YALI0E23185g and YALI0B15059g and YALI0C11407g and YALI0B19382g

373. fatty acid synthase (n-C16:0)
   3 H+ + malonyl-CoA + myristate + 2 NADPH → CO2 + CoA + 2 NADP(+) + palmitate + H2O  (cytoplasm)
   Genes: YALI0E23185g and YALI0B15059g and YALI0C11407g and YALI0B19382g

374. aldehyde dehydrogenase (indole-3-acetaldehyde, NADP)
   indol-3-ylacetaldehyde + NADP(+) + H2O → 2 H+ + indole-3-acetate + NADPH  (cytoplasm)
   Genes: YALI0F04444g

375. C-3 sterol dehydrogenase
   NADP(+) + zymosterol intermediate 1c ⇌ CO2 + H+ + NADPH + zymosterol intermediate 2  (cytoplasm)
   Genes: YALI0C22165g

376. C-3 sterol keto reductase (zymosterol)
   H+ + NADPH + zymosterol intermediate 2 → NADP(+) + zymosterol  (cytoplasm)
   Genes: YALI0B17644g

377. C-4 methyl sterol oxidase
   4alpha-methylzymosterol + H+ + NADPH + oxygen ⇌ NADP(+) + H2O + zymosterol intermediate 1a  (cytoplasm)
   Genes: YALI0F11297g

378. C-4 methyl sterol oxidase
   H+ + NADPH + oxygen + zymosterol intermediate 1a ⇌ NADP(+) + 2 H2O + zymosterol intermediate 1b  (cytoplasm)
   Genes: YALI0F11297g

379. C-4 methyl sterol oxidase
   H+ + NADPH + oxygen + zymosterol intermediate 1b ⇌ NADP(+) + H2O + zymosterol intermediate 1c  (cytoplasm)
   Genes: YALI0F11297g

380. D-arabinose 1-dehydrogenase (NADP)
   D-arabinose + NADP(+) → D-arabinono-1,4-lactone + H+ + NADPH  (cytoplasm)
   Genes: YALI0E18348g or YALI0C00319g or YALI0F18590g or YALI0F06974g or YALI0B21780g or YALI0D04092g or YALI0A15906g or YALI0C09119g or YALI0D07634g or YALI0A19910g or YALI0B07117g

381. D-arabinono-1,4-lactone oxidase
   D-arabinono-1,4-lactone + oxygen ⇌ dehydro-D-arabinono-1,4-lactone + hydrogen peroxide  (cytoplasm)
   Genes: YALI0A21263g

382. D-arabinose 1-dehydrogenase (NAD)
   D-arabinose + NAD ⇌ D-arabinono-1,4-lactone + H+ + NADH  (cytoplasm)
   Genes: YALI0F30811g

383. glucose 6-phosphate dehydrogenase
   D-glucose 6-phosphate + NADP(+) → 6-O-phosphono-D-glucono-1,5-lactone + H+ + NADPH  (cytoplasm)
   Genes: YALI0E22649g

384. 6-phosphogluconolactonase
   6-O-phosphono-D-glucono-1,5-lactone + H2O → 6-phospho-D-gluconate + H+  (cytoplasm)
   Genes: YALI0E11671g

385. phosphogluconate dehydrogenase
   6-phospho-D-gluconate + NADP(+) → CO2 + D-ribulose 5-phosphate + NADPH  (cytoplasm)
   Genes: YALI0B15598g

386. 3,4-dihydroxy-2-butanone-4-phosphate synthase
   D-ribulose 5-phosphate → 2-hydroxy-3-oxobutyl phosphate + formate + H+  (cytoplasm)
   Genes: YALI0B08965g

387. riboflavin synthase
   2-hydroxy-3-oxobutyl phosphate + 5-amino-6-(D-ribitylamino)uracil → 6,7-dimethyl-8-(1-D-ribityl)lumazine + phosphate + 2 H2O  (cytoplasm)
   Genes: YALI0A12045g

388. riboflavin synthase
   2 6,7-dimethyl-8-(1-D-ribityl)lumazine → 5-amino-6-(D-ribitylamino)uracil + riboflavin  (cytoplasm)
   Genes: YALI0C01111g

389. riboflavin kinase
   ATP + riboflavin → ADP + FMN + H+  (cytoplasm)
   Genes: YALI0B01826g

390. FMN adenylyltransferase
   ATP + FMN + H+ → pyrophosphate + FAD  (cytoplasm)
   Genes: YALI0D25564g

391. biomass production
   1.1358 (1->3)-beta-D-glucan + 0.051 AMP + 59.276 ATP + 0.05 CMP + 0.003587 dAMP + 0.002432 dCMP + 0.002432 dGMP + 0.003587 dTMP + 0.32518 L-glycine + 0.51852 glycogen + 0.051 GMP + lipid + 0.82099 mannan + 0.02 sulphate + 0.067 UMP + 0.0009 riboflavin + 1e-06 (1->6)-beta-D-glucan + 0.04288 Cys-tRNA(Cys) + 0.268 Glu-tRNA(Glu) + 0.25371 Ser-tRNA(Ser) + 0.075041 His-tRNA(His) + 0.25014 Leu-tRNA(Leu) + 0.35734 Ala-tRNA(Ala) + 0.268 Gln-tRNA(Gln) + 0.028 Trp-tRNA(Trp) + 0.17152 Asp-tRNA(Asp) + 0.19653 Thr-tRNA(Thr) + 0.12864 Pro-tRNA(Pro) + 0.17152 Asn-tRNA(Asn) + 0.050027 Met-tRNA(Met) + 0.096481 Tyr-tRNA(Tyr) + 0.25728 Val-tRNA(Val) + 0.11435 Phe-tRNA(Phe) + 0.13579 Arg-tRNA(Arg) + 0.23942 Lys-tRNA(Lys) + 0.17152 Ile-tRNA(Ile) + 1e-06 Gly-tRNA(Gly) → 59.276 ADP + biomass + 59.305 phosphate + 0.04288 tRNA(Cys), cytoplasmic + 0.268 tRNA(Glu), cytoplasmic + 0.25371 tRNA(Ser), cytoplasmic + 0.075041 tRNA(His), cytoplasmic + 0.25014 tRNA(Leu), cytoplasmic + 0.35734 tRNA(Ala), cytoplasmic + 0.268 tRNA(Gln), cytoplasmic + 0.028 tRNA(Trp), cytoplasmic + 0.17152 tRNA(Asp), cytoplasmic + 0.19653 tRNA(Thr), cytoplasmic + 0.12864 tRNA(Pro), cytoplasmic + 0.17152 tRNA(Asn), cytoplasmic + 0.050027 tRNA(Met), cytoplasmic + 0.096481 tRNA(Tyr), cytoplasmic + 0.25728 tRNA(Val), cytoplasmic + 0.11435 tRNA(Phe), cytoplasmic + 0.13579 tRNA(Arg), cytoplasmic + 0.23942 tRNA(Lys), cytoplasmic + 0.17152 tRNA(Ile), cytoplasmic + 1e-06 tRNA(Gly), cytoplasmic  (cytoplasm)

392. EX_s_1461_b
   tRNA(Ala), cytoplasmic ⇌  (cytoplasm)

393. alanyl-tRNA synthetase
   ATP + L-alanine + tRNA(Ala), cytoplasmic → Ala-tRNA(Ala) + AMP + pyrophosphate  (cytoplasm)
   Genes: YALI0B04180g

394. protein production
   Ala-tRNA(Ala) → protein  (cytoplasm)

395. EX_s_1497_b
   protein ⇌  (cytoplasm)

396. EX_s_1462_b
   tRNA(Arg), cytoplasmic ⇌  (cytoplasm)

397. arginyl-tRNA synthetase
   ATP + L-arginine + tRNA(Arg), cytoplasmic → AMP + Arg-tRNA(Arg) + pyrophosphate  (cytoplasm)
   Genes: YALI0E17985g

398. protein production
   Arg-tRNA(Arg) → protein  (cytoplasm)

399. EX_s_1464_b
   tRNA(Asn), cytoplasmic ⇌  (cytoplasm)

400. Asparaginyl-tRNA synthetase
   ATP + L-asparagine + tRNA(Asn), cytoplasmic → AMP + Asn-tRNA(Asn) + pyrophosphate  (cytoplasm)
   Genes: YALI0E05005g

401. protein production
   Asn-tRNA(Asn) → protein  (cytoplasm)

402. EX_s_1466_b
   tRNA(Asp), cytoplasmic ⇌  (cytoplasm)

403. Aspartyl-tRNA synthetase
   ATP + L-aspartate + tRNA(Asp), cytoplasmic → AMP + Asp-tRNA(Asp) + pyrophosphate  (cytoplasm)
   Genes: YALI0D22264g

404. protein production
   Asp-tRNA(Asp) → protein  (cytoplasm)

405. EX_s_1468_b
   tRNA(Cys), cytoplasmic ⇌  (cytoplasm)

406. cysteinyl-tRNA synthetase
   ATP + L-cysteine + tRNA(Cys), cytoplasmic → AMP + Cys-tRNA(Cys) + pyrophosphate  (cytoplasm)
   Genes: YALI0D15268g

407. protein production
   Cys-tRNA(Cys) → protein  (cytoplasm)

408. EX_s_1469_b
   tRNA(Gln), cytoplasmic ⇌  (cytoplasm)

409. glutaminyl-tRNA synthetase
   ATP + L-glutamine + tRNA(Gln), cytoplasmic → AMP + pyrophosphate + Gln-tRNA(Gln)  (cytoplasm)
   Genes: YALI0C03674g

410. protein production
   Gln-tRNA(Gln) → protein  (cytoplasm)

411. EX_s_1470_b
   tRNA(Glu), cytoplasmic ⇌  (cytoplasm)

412. glutamyl-tRNA synthetase
   ATP + L-glutamate + tRNA(Glu), cytoplasmic → AMP + pyrophosphate + Glu-tRNA(Glu)  (cytoplasm)
   Genes: YALI0E28468g

413. protein production
   Glu-tRNA(Glu) → protein  (cytoplasm)

414. EX_s_1472_b
   tRNA(Gly), cytoplasmic ⇌  (cytoplasm)

415. glycyl-tRNA synthetase
   ATP + L-glycine + tRNA(Gly), cytoplasmic → AMP + pyrophosphate + Gly-tRNA(Gly)  (cytoplasm)
   Genes: YALI0E14597g

416. protein production
   Gly-tRNA(Gly) → protein  (cytoplasm)

417. EX_s_1473_b
   tRNA(His), cytoplasmic ⇌  (cytoplasm)

418. Histidyl-tRNA synthetase
   ATP + L-histidine + tRNA(His), cytoplasmic → AMP + pyrophosphate + His-tRNA(His)  (cytoplasm)
   Genes: YALI0E13123g

419. protein production
   His-tRNA(His) → protein  (cytoplasm)

420. EX_s_1475_b
   tRNA(Ile), cytoplasmic ⇌  (cytoplasm)

421. isoleucyl-tRNA synthetase
   ATP + L-isoleucine + tRNA(Ile), cytoplasmic → AMP + pyrophosphate + Ile-tRNA(Ile)  (cytoplasm)
   Genes: YALI0A00264g

422. protein production
   Ile-tRNA(Ile) → protein  (cytoplasm)

423. EX_s_1477_b
   tRNA(Leu), cytoplasmic ⇌  (cytoplasm)

424. leucyl-tRNA synthetase
   ATP + L-leucine + tRNA(Leu), cytoplasmic → AMP + pyrophosphate + Leu-tRNA(Leu)  (cytoplasm)
   Genes: YALI0E24607g

425. protein production
   Leu-tRNA(Leu) → protein  (cytoplasm)

426. EX_s_1479_b
   tRNA(Lys), cytoplasmic ⇌  (cytoplasm)

427. lysyl-tRNA synthetase
   ATP + L-lysine + tRNA(Lys), cytoplasmic → AMP + pyrophosphate + Lys-tRNA(Lys)  (cytoplasm)
   Genes: YALI0F16291g

428. protein production
   Lys-tRNA(Lys) → protein  (cytoplasm)

429. EX_s_1481_b
   tRNA(Met), cytoplasmic ⇌  (cytoplasm)

430. methionyl-tRNA synthetase
   ATP + L-methionine + tRNA(Met), cytoplasmic → AMP + pyrophosphate + Met-tRNA(Met)  (cytoplasm)
   Genes: YALI0F29843g

431. protein production
   Met-tRNA(Met) → protein  (cytoplasm)

432. EX_s_1483_b
   tRNA(Phe), cytoplasmic ⇌  (cytoplasm)

433. phenylalanyl-tRNA synthetase
   ATP + L-phenylalanine + tRNA(Phe), cytoplasmic → AMP + pyrophosphate + Phe-tRNA(Phe)  (cytoplasm)
   Genes: YALI0D16643g and YALI0E22979g

434. protein production
   Phe-tRNA(Phe) → protein  (cytoplasm)

435. EX_s_1485_b
   tRNA(Pro), cytoplasmic ⇌  (cytoplasm)

436. prolyl-tRNA synthetase
   ATP + L-proline + tRNA(Pro), cytoplasmic → AMP + pyrophosphate + H+ + Pro-tRNA(Pro)  (cytoplasm)
   Genes: YALI0E05027g

437. protein production
   Pro-tRNA(Pro) → protein  (cytoplasm)

438. EX_s_1486_b
   tRNA(Ser), cytoplasmic ⇌  (cytoplasm)

439. seryl-tRNA synthetase
   ATP + L-serine + tRNA(Ser), cytoplasmic → AMP + pyrophosphate + Ser-tRNA(Ser)  (cytoplasm)
   Genes: YALI0F02629g or YALI0B05918g

440. protein production
   Ser-tRNA(Ser) → protein  (cytoplasm)

441. EX_s_1487_b
   tRNA(Thr), cytoplasmic ⇌  (cytoplasm)

442. threonyl-tRNA synthetase
   ATP + L-threonine + tRNA(Thr), cytoplasmic → AMP + pyrophosphate + Thr-tRNA(Thr)  (cytoplasm)
   Genes: YALI0F11231g

443. protein production
   Thr-tRNA(Thr) → protein  (cytoplasm)

444. EX_s_1489_b
   tRNA(Trp), cytoplasmic ⇌  (cytoplasm)

445. tryptophanyl-tRNA synthetase
   ATP + L-tryptophan + tRNA(Trp), cytoplasmic → AMP + pyrophosphate + Trp-tRNA(Trp)  (cytoplasm)
   Genes: YALI0B08943g

446. protein production
   Trp-tRNA(Trp) → protein  (cytoplasm)

447. EX_s_1491_b
   tRNA(Tyr), cytoplasmic ⇌  (cytoplasm)

448. tyrosyl-tRNA synthetase
   ATP + L-tyrosine + tRNA(Tyr), cytoplasmic → AMP + pyrophosphate + Tyr-tRNA(Tyr)  (cytoplasm)
   Genes: YALI0C15224g

449. protein production
   Tyr-tRNA(Tyr) → protein  (cytoplasm)

450. EX_s_1493_b
   tRNA(Val), cytoplasmic ⇌  (cytoplasm)

451. valyl-tRNA synthetase
   ATP + L-valine + tRNA(Val), cytoplasmic → AMP + pyrophosphate + Val-tRNA(Val)  (cytoplasm)
   Genes: YALI0F20218g

452. protein production
   Val-tRNA(Val) → protein  (cytoplasm)

453. formate dehydrogenase
   formate + NAD → CO2 + NADH  (cytoplasm)
   Genes: YALI0A12353g or YALI0E14256g or YALI0C08074g or YALI0F28765g or YALI0B22506g or YALI0E15840g or YALI0F15983g or YALI0B21670g or YALI0F13937g or YALI0B19976g or YALI0C14344g

454. S-formylglutathione hydralase
   S-formylglutathione + H2O ⇌ formate + glutathione + H+  (cytoplasm)
   Genes: YALI0C20405g

455. glycinamide ribonucleotide transformylase
   formate + ATP + 5-phospho-ribosyl-glycineamide ⇌ ADP + phosphate + 5'-phosphoribosyl-N-formylglycineamide  (cytoplasm)
   Genes: YALI0B23188g

456. 5'-phosphoribosylformyl glycinamidine synthetase
   ATP + L-glutamine + 5'-phosphoribosyl-N-formylglycineamide + H2O → 5'-phosphoribosyl-N-formylglycineamidine + ADP + H+ + L-glutamate + phosphate  (cytoplasm)
   Genes: YALI0F30019g

457. phopshoribosylaminoimidazole synthetase
   5'-phosphoribosyl-N-formylglycineamidine + ATP → 5'-phosphoribosyl-5-aminoimidazole + ADP + 2 H+ + phosphate  (cytoplasm)
   Genes: YALI0F21010g

458. 4-amino-5-hydroxymethyl-2-methylpyrimidine synthetase
   5'-phosphoribosyl-5-aminoimidazole + 2 H+ → 4-amino-5-hydroxymethyl-2-methylpyrimidine + glycolaldehyde + phosphate  (cytoplasm)
   Evidence: PMID 18846089

459. hydroxymethylpyrimidine kinase (ATP)
   4-amino-5-hydroxymethyl-2-methylpyrimidine + ATP → 4-amino-2-methyl-5-phosphomethylpyrimidine + ADP + H+  (cytoplasm)
   Genes: YALI0E04224g

460. phosphomethylpyrimidine kinase
   4-amino-2-methyl-5-phosphomethylpyrimidine + ATP → 4-amino-2-methyl-5-diphosphomethylpyrimidine + ADP  (cytoplasm)
   Genes: YALI0E04224g

461. thiamine-phosphate diphosphorylase
   4-amino-2-methyl-5-diphosphomethylpyrimidine + 4-methyl-5-(2-phosphonooxyethyl)thiazole + H+ → pyrophosphate + thiamine(1+) monophosphate  (cytoplasm)
   Genes: YALI0C15554g

462. thiamin phosphatase
   thiamine(1+) monophosphate + H2O → phosphate + thiamine(1+)  (cytoplasm)
   Evidence: PMID 18846089

463. thiaminase
   thiamine(1+) + H2O → 4-amino-5-hydroxymethyl-2-methylpyrimidine + 5-(2-hydroxyethyl)-4-methylthiazole + H+  (cytoplasm)
   Evidence: PMID 18846089

464. hydroxyethylthiazole kinase
   5-(2-hydroxyethyl)-4-methylthiazole + ATP → 4-methyl-5-(2-phosphonooxyethyl)thiazole + ADP + H+  (cytoplasm)
   Genes: YALI0C15554g

465. thiamine diphosphokinase
   ATP + thiamine(1+) → AMP + H+ + thiamine(1+) diphosphate(1-)  (cytoplasm)
   Genes: YALI0E21351g

466. thiamine-diphosphate kinase
   ATP + thiamine(1+) diphosphate(1-) → ADP + thiamine(1+) triphosphate  (cytoplasm)
   Genes: YALI0E21351g

467. thiamine-phosphate kinase
   ATP + thiamine(1+) monophosphate ⇌ ADP + thiamine(1+) diphosphate(1-)  (cytoplasm)
   Evidence: PMID 18846089

468. phosphoribosylaminoimidazole-carboxylase
   5'-phosphoribosyl-5-aminoimidazole + CO2 ⇌ phosphoribosyl-carboxy-aminoimidazole + H+  (cytoplasm)
   Genes: YALI0B23188g

469. phosphoribosyl amino imidazolesuccinocarbozamide synthetase
   phosphoribosyl-carboxy-aminoimidazole + ATP + L-aspartate ⇌ 5'-phosphoribosyl-4-(N-succinocarboxamide)-5-aminoimidazole + ADP + H+ + phosphate  (cytoplasm)
   Genes: YALI0E33033g

470. 2-aminoadipate transaminase
   2-oxoadipic acid + L-glutamate ⇌ 2-oxoglutarate + L-2-aminoadipate(2-)  (cytoplasm)
   Evidence: PMID 10714900

471. 4-aminobutyrate transaminase
   2-oxoglutarate + gamma-aminobutyrate → L-glutamate + succinic semialdehyde  (cytoplasm)
   Genes: YALI0E18238g

472. 2-keto-4-methylthiobutyrate transamination
   4-methylthio-2-oxobutanoate + L-glutamate → 2-oxoglutarate + L-methionine  (cytoplasm)
   Evidence: PMID 14506228

473. aspartate transaminase
   2-oxoglutarate + L-aspartate ⇌ L-glutamate + oxaloacetate(2-)  (cytoplasm)
   Genes: YALI0F29337g

474. dihydrofolate synthase
   7,8-dihydropteroate + ATP + L-glutamate → ADP + dihydrofolic acid + H+ + phosphate  (cytoplasm)
   Genes: YALI0A10032g

475. dihydrofolate reductase
   dihydrofolic acid + H+ + NADPH → THF + NADP(+)  (cytoplasm)
   Genes: YALI0C12771g

476. 5,6,7,8-tetrahydrofolate:NAD+ oxidoreductase
   THF + 2 NAD ⇌ folic acid + 2 NADH + 2 H+  (cytoplasm)
   Genes: YALI0C12771g

477. dihydrofolate:NADP+ oxidoreductase
   dihydrofolic acid + NADP(+) ⇌ folic acid + NADPH + H+  (cytoplasm)
   Genes: YALI0C12771g

478. tetrahydrofolate:L-glutamate gamma-ligase (ADP-forming)
   THF + ATP + L-glutamate ⇌ 5,6,7,8-tetrahydrofolyl-L-glutamic acid + ADP + H+ + phosphate  (cytoplasm)
   Genes: YALI0A10032g or YALI0E24497g

479. glycerol dehydrogenase (NADP-dependent)
   glycerol + NADP(+) → glycerone + H+ + NADPH  (cytoplasm)
   Genes: YALI0E18348g or YALI0C00319g or YALI0F18590g or YALI0F06974g or YALI0B21780g or YALI0D04092g or YALI0A15906g or YALI0C09119g or YALI0D07634g or YALI0A19910g or YALI0B07117g

480. dihydroxyacetone kinase
   ATP + glycerone → ADP + dihydroxyacetone phosphate + H+  (cytoplasm)
   Genes: YALI0F09273g or YALI0F01606g or YALI0E20691g

481. D-fructose 1-phosphate D-glyceraldehyde-3-phosphate-lyase
   D-fructose 1-phosphate ⇌ D-glyceraldehyde + dihydroxyacetone phosphate  (cytoplasm)
   Genes: YALI0E26004g

482. alcohol dehydrogenase (glycerol, NADP)
   D-glyceraldehyde + H+ + NADPH → glycerol + NADP(+)  (cytoplasm)
   Genes: YALI0E18348g or YALI0C00319g or YALI0F18590g or YALI0F06974g or YALI0B21780g or YALI0D04092g or YALI0A15906g or YALI0C13508g or YALI0C09119g or YALI0D07634g or YALI0B07117g or YALI0B15268g or YALI0A19910g

483. glycerol kinase
   ATP + glycerol → ADP + H+ + glycerol 3-phosphate  (cytoplasm)
   Genes: YALI0F00484g

484. hydroxymethylglutaryl CoA reductase
   (R)-mevalonate + CoA + 2 NADP(+) ⇌ 3-hydroxy-3-methylglutaryl-CoA + 2 H+ + 2 NADPH  (cytoplasm)
   Genes: YALI0E04807g

485. isocitrate dehydrogenase (NADP)
   isocitrate(3-) + NADP(+) → 2-oxoglutarate + CO2 + NADPH  (cytoplasm)
   Genes: YALI0F04095g

486. glutamate dehydrogenase (NADP)
   2-oxoglutarate + ammonium + H+ + NADPH → L-glutamate + NADP(+) + H2O  (cytoplasm)
   Genes: YALI0F17820g

487. gamma-glutamylcysteine synthetase
   ATP + L-cysteine + L-glutamate → ADP + H+ + L-gamma-glutamyl-L-cysteine + phosphate  (cytoplasm)
   Genes: YALI0E30129g

488. glutathione synthetase
   ATP + L-glycine + L-gamma-glutamyl-L-cysteine → ADP + glutathione + H+ + phosphate  (cytoplasm)
   Genes: YALI0C17831g

489. formaldehyde dehydrogenase
   formaldehyde + glutathione + NAD ⇌ H+ + NADH + S-formylglutathione  (cytoplasm)
   Genes: YALI0F09603g

490. g-glutamyltransferase
   glutathione + L-alanine → L-cysteinylglycine + L-gamma-glutamyl-L-alanine  (cytoplasm)
   Genes: YALI0C11363g

491. glutathione peridoxase
   2 glutathione + hydrogen peroxide ⇌ glutathione disulfide + 2 H2O  (cytoplasm)
   Genes: YALI0C05467g or YALI0E02310g

492. glutathione oxidoreductase
   glutathione disulfide + H+ + NADPH → 2 glutathione + NADP(+)  (cytoplasm)
   Genes: (YALI0B13398g or YALI0C05467g) and YALI0E18029g

493. lactoylglutathione lyase
   glutathione + methylglyoxal → (R)-S-lactoylglutathione  (cytoplasm)
   Genes: YALI0E24057g

494. hydroxyacylglutathione hydrolase
   (R)-S-lactoylglutathione + H2O → (R)-lactate + glutathione + H+  (cytoplasm)
   Genes: YALI0D06974g

495. L-allo-threonine dehydrogenase
   L-allothreonine + NADP(+) ⇌ H+ + L-2-amino-3-oxobutanoate + NADPH  (cytoplasm)
   Genes: YALI0C07414g

496. glycine C-acetyltransferase
   CoA + L-2-amino-3-oxobutanoate → acetyl-CoA + L-glycine  (cytoplasm)
   Evidence: PMID 3086094

497. carnitine O-acetyltransferase
   (R)-carnitine + acetyl-CoA ⇌ CoA + O-acetylcarnitine  (cytoplasm)
   Genes: YALI0F21197g

498. diamine transaminase
   acetyl-CoA + spermine → CoA + H+ + N(1)-acetylspermine  (cytoplasm)
   Evidence: PMID 18846089

499. poylamine oxidase
   N(1)-acetylspermine + oxygen + H2O → 3-aminopropanal + hydrogen peroxide + N(1)-acetylspermidine  (cytoplasm)
   Genes: YALI0B23430g

500. aldehyde dehydrogenase (3-aminopropanal, NAD)
   3-aminopropanal + NAD + H2O → beta-alanine + 2 H+ + NADH  (cytoplasm)
   Genes: YALI0B01298g

501. polyamine oxidase
   N(1)-acetylspermidine + oxygen + H2O → 3-aminopropanal + hydrogen peroxide + N-acetylputrescine  (cytoplasm)
   Genes: YALI0B23430g

502. N-acetylputrescine: oxygen oxireductase (deaminating)
   N-acetylputrescine + oxygen + H2O → 4-acetamidobutanal + ammonium + hydrogen peroxide  (cytoplasm)
   Evidence: PMID 18846089

503. N4-acetylaminobutanal:NAD+ oxidoreductase
   4-acetamidobutanal + NAD + H2O → 4-acetamidobutanoate + 2 H+ + NADH  (cytoplasm)
   Evidence: PMID 18846089

504. 4-acetamidobutyrate deacetylase
   4-acetamidobutanoate + H2O → acetate + gamma-aminobutyrate  (cytoplasm)
   Evidence: PMID 18846089

505. acetyl-CoA synthetase
   acetate + ATP + CoA → acetyl-CoA + AMP + pyrophosphate  (cytoplasm)
   Genes: YALI0F05962g

506. fatty acid synthase (n-C8:0), lumped reaction
   acetyl-CoA + 8 H+ + 3 malonyl-CoA + 6 NADPH → 3 CO2 + 4 CoA + 6 NADP(+) + octanoate + 2 H2O  (cytoplasm)
   Genes: YALI0E23185g and YALI0B15059g and YALI0C11407g and YALI0B19382g

507. L-serine dehydrogenase
   L-serine + NADP(+) ⇌ H+ + L-alpha-formylglycine + NADPH  (cytoplasm)
   Genes: YALI0C07414g

508. methylenetetrahydrofolate dehydrogenase (NADP)
   5,10-methylenetetrahydrofolate(2-) + NADP(+) ⇌ 5,10-methenyl-THF + NADPH  (cytoplasm)
   Genes: YALI0F30745g or YALI0E01056g

509. NADP phosphatase
   NADP(+) + H2O → NAD + phosphate  (cytoplasm)
   Evidence: PMID 18846089

510. prephenate dehydrogenase (NADP)
   NADP(+) + prephenate(2-) → 3-(4-hydroxyphenyl)pyruvate + CO2 + NADPH  (cytoplasm)
   Genes: YALI0F17644g

511. tyrosine transaminase
   3-(4-hydroxyphenyl)pyruvate + L-glutamate → 2-oxoglutarate + L-tyrosine  (cytoplasm)
   Genes: YALI0C05258g or YALI0E20977g

512. glutamate synthase (NADH2)
   2-oxoglutarate + H+ + L-glutamine + NADH → 2 L-glutamate + NAD  (cytoplasm)
   Genes: YALI0B19998g

513. glutamate 5-kinase
   ATP + L-glutamate → ADP + L-gamma-glutamyl phosphate  (cytoplasm)
   Genes: YALI0A19206g

514. glutamate-5-semialdehyde dehydrogenase
   H+ + L-gamma-glutamyl phosphate + NADPH → L-glutamic 5-semialdehyde + NADP(+) + phosphate  (cytoplasm)
   Genes: YALI0E30481g

515. L-glutamate 5-semialdehyde dehydratase
   L-glutamic 5-semialdehyde ⇌ 1-pyrroline-5-carboxylate + H+ + H2O  (cytoplasm)
   Evidence: PMID 18846089

516. pyrroline-5-carboxylate reductase
   1-pyrroline-5-carboxylate + 2 H+ + NADPH → L-proline + NADP(+)  (cytoplasm)
   Genes: YALI0B14399g

517. saccharopine dehydrogenase (NADP, L-glutamate forming)
   H+ + L-allysine + L-glutamate + NADPH ⇌ L-saccharopine + NADP(+) + H2O  (cytoplasm)
   Genes: YALI0D22891g

518. saccharopine dehydrogenase (NAD, L-lysine forming)
   L-saccharopine + NAD + H2O ⇌ 2-oxoglutarate + H+ + L-lysine + NADH  (cytoplasm)
   Genes: YALI0B15444g

519. isoleucine transaminase
   2-oxoglutarate + L-isoleucine ⇌ (S)-3-methyl-2-oxopentanoate + L-glutamate  (cytoplasm)
   Genes: YALI0D01265g

520. 3-methyl-2-oxopentanoate decarboxylase
   (S)-3-methyl-2-oxopentanoate + H+ → 2-methylbutanal + CO2  (cytoplasm)
   Genes: YALI0D10131g or YALI0C00253g or YALI0D06930g

521. aldehyde dehydrogenase (2-methylbutanol, NAD)
   2-methylbutanal + H+ + NADH → 2-methylbutanol + NAD  (cytoplasm)
   Genes: YALI0F09603g or YALI0E15818g or YALI0D25630g or YALI0A16379g or YALI0E07766g or YALI0E17787g or YALI0A15147g

522. aldehyde dehydrogenase (2-methylbutanol, NADP)
   2-methylbutanal + H+ + NADPH → 2-methylbutanol + NADP(+)  (cytoplasm)
   Genes: YALI0A16379g or YALI0E12463g or YALI0C00319g or YALI0F18590g or YALI0D25630g or YALI0E07766g or YALI0E17787g or YALI0C06171g or YALI0D01738g or YALI0A15147g or YALI0F25003g or YALI0F08129g or YALI0B08404g or YALI0E19921g or YALI0F29623g or YALI0E18348g or YALI0F06974g or YALI0B21780g or YALI0D04092g or YALI0A15906g or YALI0C13508g or YALI0C09119g or YALI0D07634g or YALI0B07117g or YALI0B15268g or YALI0A19910g

523. sirohydrochlorin dehydrogenase
   NADP(+) + precorrin-2 → H+ + NADPH + sirohydrochlorin  (cytoplasm)
   Genes: YALI0E11385g

524. sirohydrochlorin ferrochetalase
   iron(2+) + sirohydrochlorin → 3 H+ + siroheme  (cytoplasm)
   Genes: YALI0E11385g

525. succinate-semialdehyde dehydrogenase (NADP)
   NADP(+) + succinic semialdehyde + H2O → 2 H+ + NADPH + succinate  (cytoplasm)
   Genes: YALI0F26191g

526. sulfite reductase (NADPH2)
   hydrogen sulfide + 3 NADP(+) + 3 H2O ⇌ 5 H+ + 3 NADPH + sulphite  (cytoplasm)
   Genes: YALI0E16368g or YALI0D11176g

527. glutamate decarboxylase
   H+ + L-glutamate → CO2 + gamma-aminobutyrate  (cytoplasm)
   Genes: YALI0F08415g

528. glutamate dehydrogenase (NAD)
   L-glutamate + NAD + H2O → 2-oxoglutarate + ammonium + H+ + NADH  (cytoplasm)
   Genes: YALI0E09603g

529. L-erythro-4-hydroxyglutamate:2-oxoglutarate aminotransferase
   2-oxoglutarate + erythro-4-hydroxy-L-glutamic acid → 4-hydroxy-2-oxoglutarate(2-) + L-glutamate  (cytoplasm)
   Genes: YALI0F29337g

530. glutamine synthetase
   ammonium + ATP + L-glutamate → ADP + H+ + L-glutamine + phosphate  (cytoplasm)
   Genes: YALI0F00506g

531. 4-amino-4-deoxychorismate synthase
   chorismate(2-) + L-glutamine → 4-amino-4-deoxychorismate(2-) + L-glutamate  (cytoplasm)
   Genes: YALI0A05379g

532. 4-aminobenzoate synthase
   4-amino-4-deoxychorismate(2-) → 4-aminobenzoate + H+ + pyruvate  (cytoplasm)
   Genes: YALI0D16269g

533. pyruvate carboxylase
   ATP + bicarbonate + pyruvate → ADP + H+ + oxaloacetate(2-) + phosphate  (cytoplasm)
   Genes: YALI0C24101g

534. malate dehydrogenase
   (S)-malate + NAD ⇌ H+ + NADH + oxaloacetate(2-)  (cytoplasm)
   Genes: YALI0E14190g

535. phosphoenolpyruvate carboxykinase
   ATP + oxaloacetate(2-) → ADP + CO2 + phosphoenolpyruvate  (cytoplasm)
   Genes: YALI0C16995g

536. 3-deoxy-D-arabino-heptulosonate 7-phosphate synthetase
   D-erythrose 4-phosphate(2-) + phosphoenolpyruvate + H2O → 7-phospho-2-dehydro-3-deoxy-D-arabino-heptonic acid + phosphate  (cytoplasm)
   Genes: YALI0C06952g or YALI0B20020g

537. 3-dehydroquinate synthase
   7-phospho-2-dehydro-3-deoxy-D-arabino-heptonic acid → 3-dehydroquinate + phosphate  (cytoplasm)
   Genes: YALI0F12639g

538. 3-dehydroquinate dehydratase
   3-dehydroquinate → 3-dehydroshikimate + H2O  (cytoplasm)
   Genes: YALI0F12639g

539. shikimate dehydrogenase
   3-dehydroshikimate + H+ + NADPH → NADP(+) + shikimate  (cytoplasm)
   Genes: YALI0F12639g

540. shikimate kinase
   ATP + shikimate → 3-phosphoshikimic acid + ADP + H+  (cytoplasm)
   Genes: YALI0F12639g

541. 3-phosphoshikimate 1-carboxyvinyltransferase
   3-phosphoshikimic acid + phosphoenolpyruvate → 5-O-(1-carboxyvinyl)-3-phosphoshikimic acid + phosphate  (cytoplasm)
   Genes: YALI0F12639g

542. chorismate synthase
   5-O-(1-carboxyvinyl)-3-phosphoshikimic acid → chorismate(2-) + phosphate  (cytoplasm)
   Genes: YALI0D17930g

543. anthranilate synthase
   chorismate(2-) + L-glutamine → anthranilate + H+ + L-glutamate + pyruvate  (cytoplasm)
   Genes: YALI0E14751g and YALI0D11110g

544. anthranilate phosphoribosyltransferase
   PRPP + anthranilate → pyrophosphate + N-(5-phospho-beta-D-ribosyl)anthranilate  (cytoplasm)
   Genes: YALI0D27170g

545. phosphoribosylanthranilate isomerase
   N-(5-phospho-beta-D-ribosyl)anthranilate → 1-(2-carboxyphenylamino)-1-deoxy-D-ribulose 5-phosphate  (cytoplasm)
   Genes: YALI0B07667g

546. indole-3-glycerol-phosphate synthase
   1-(2-carboxyphenylamino)-1-deoxy-D-ribulose 5-phosphate + H+ → 1-C-(indol-3-yl)glycerol 3-phosphate + CO2 + H2O  (cytoplasm)
   Genes: YALI0D11110g

547. tryptophan synthase (indoleglycerol phosphate)
   1-C-(indol-3-yl)glycerol 3-phosphate + L-serine → glyceraldehyde 3-phosphate + L-tryptophan + H2O  (cytoplasm)
   Genes: YALI0F24893g

548. fructose-bisphosphate aldolase
   D-fructose 1,6-bisphosphate ⇌ glyceraldehyde 3-phosphate + dihydroxyacetone phosphate  (cytoplasm)
   Genes: YALI0E26004g

549. glyceraldehyde-3-phosphate dehydrogenase
   glyceraldehyde 3-phosphate + NAD + phosphate ⇌ 1,3-bisphospho-D-glycerate + H+ + NADH  (cytoplasm)
   Genes: YALI0C06369g

550. diphosphoglyceromutase
   1,3-bisphospho-D-glycerate ⇌ 2,3-bisphospho-D-glyceric acid + H+  (cytoplasm)
   Genes: YALI0B02728g

551. phosphoglycerate kinase
   3-phosphoglycerate + ATP ⇌ 1,3-bisphospho-D-glycerate + ADP  (cytoplasm)
   Genes: YALI0D12400g

552. transaldolase
   glyceraldehyde 3-phosphate + sedoheptulose 7-phosphate ⇌ D-erythrose 4-phosphate(2-) + D-fructose 6-phosphate  (cytoplasm)
   Genes: YALI0F15587g

553. sedoheptulose 1,7-bisphosphate D-glyceraldehyde-3-phosphate-lyase
   sedoheptulose 1,7-bisphosphate ⇌ D-erythrose 4-phosphate(2-) + dihydroxyacetone phosphate  (cytoplasm)
   Genes: YALI0E26004g

554. transketolase
   D-erythrose 4-phosphate(2-) + D-xylulose 5-phosphate ⇌ D-fructose 6-phosphate + glyceraldehyde 3-phosphate  (cytoplasm)
   Genes: YALI0E06479g

555. 6-phosphofructo-2-kinase
   ATP + D-fructose 6-phosphate → ADP + beta-D-fructose 2,6-bisphosphate + H+  (cytoplasm)
   Genes: YALI0F27885g or YALI0D21010g

556. fructose-2,6-bisphosphate 2-phosphatase
   beta-D-fructose 2,6-bisphosphate + H2O → D-fructose 6-phosphate + phosphate  (cytoplasm)
   Genes: YALI0E17633g

557. glucose-6-phosphate isomerase
   D-glucose 6-phosphate ⇌ D-fructose 6-phosphate  (cytoplasm)
   Genes: YALI0F07711g

558. glutamine-fructose-6-phosphate transaminase
   D-fructose 6-phosphate + L-glutamine → alpha-D-glucosamine 6-phosphate + L-glutamate  (cytoplasm)
   Genes: YALI0B21428g

559. glucosamine-6-phosphate deaminase
   alpha-D-glucosamine 6-phosphate + H2O → ammonium + D-fructose 6-phosphate  (cytoplasm)
   Evidence: PMID 369615

560. mannose-6-phosphate isomerase
   D-mannose 6-phosphate ⇌ D-fructose 6-phosphate  (cytoplasm)
   Genes: YALI0B18348g

561. phosphofructokinase
   ATP + D-fructose 6-phosphate → ADP + D-fructose 1,6-bisphosphate + H+  (cytoplasm)
   Genes: YALI0D16357g

562. fructose-1-phosphate kinase
   ATP + D-fructose 1-phosphate ⇌ ADP + D-fructose 1,6-bisphosphate + H+  (cytoplasm)
   Evidence: PMID 18846089

563. fructose-bisphosphatase
   D-fructose 1,6-bisphosphate + H2O → D-fructose 6-phosphate + phosphate  (cytoplasm)
   Genes: YALI0A15972g

564. N-acetylglucosamine-6-phosphate synthase
   acetyl-CoA + alpha-D-glucosamine 6-phosphate ⇌ CoA + H+ + N-acetyl-D-glucosamine 6-phosphate  (cytoplasm)
   Genes: YALI0D20152g

565. phosphoacetylglucosamine mutase
   N-acetyl-D-glucosamine 6-phosphate ⇌ N-acetyl-alpha-D-glucosamine 1-phosphate  (cytoplasm)
   Genes: YALI0E29579g

566. UDP-N-acetylglucosamine diphosphorylase
   H+ + N-acetyl-alpha-D-glucosamine 1-phosphate + UTP ⇌ pyrophosphate + UDP-N-acetyl-alpha-D-glucosamine  (cytoplasm)
   Genes: YALI0E03146g

567. chitin synthase
   UDP-N-acetyl-alpha-D-glucosamine → chitin + H+ + UDP  (cytoplasm)
   Genes: YALI0C24354g or YALI0B16324g or YALI0D03179g or YALI0D25938g

568. phosphoglucosamine mutase
   alpha-D-glucosamine 1-phosphate ⇌ alpha-D-glucosamine 6-phosphate  (cytoplasm)
   Genes: YALI0E29579g

569. histidinol-phosphate transaminase
   3-(imidazol-4-yl)-2-oxopropyl dihydrogen phosphate + L-glutamate → 2-oxoglutarate + L-histidinol phosphate  (cytoplasm)
   Genes: YALI0E01254g

570. leucine transaminase
   2-oxoglutarate + L-leucine ⇌ 4-methyl-2-oxopentanoate + L-glutamate  (cytoplasm)
   Genes: YALI0D01265g

571. 4-methyl-2-oxopentanoate decarboxylase
   4-methyl-2-oxopentanoate + H+ → 3-methylbutanal + CO2  (cytoplasm)
   Genes: YALI0C00253g or YALI0D06930g

572. aldehyde dehydrogenase (isoamyl alcohol, NAD)
   3-methylbutanal + H+ + NADH → isoamylol + NAD  (cytoplasm)
   Genes: YALI0F09603g or YALI0E15818g or YALI0D25630g or YALI0A16379g or YALI0E07766g or YALI0E17787g or YALI0A15147g

573. aldehyde dehydrogenase (isoamyl alcohol, NADP)
   3-methylbutanal + H+ + NADPH → isoamylol + NADP(+)  (cytoplasm)
   Genes: YALI0E07766g or YALI0D25630g or YALI0A16379g or YALI0E17787g or YALI0A15147g

574. phenylalanine transaminase
   2-oxoglutarate + L-phenylalanine ⇌ keto-phenylpyruvate + L-glutamate  (cytoplasm)
   Genes: YALI0C05258g or YALI0E20977g

575. phenylpyruvate decarboxylase
   H+ + keto-phenylpyruvate → CO2 + phenylacetaldehyde  (cytoplasm)
   Genes: YALI0D10131g or YALI0C00253g or YALI0D06930g

576. aldehyde dehydrogenase (2-phenylethanol, NAD)
   H+ + NADH + phenylacetaldehyde → 2-phenylethanol + NAD  (cytoplasm)
   Genes: YALI0F09603g or YALI0E15818g or YALI0D25630g or YALI0A16379g or YALI0E07766g or YALI0E17787g or YALI0A15147g

577. aldehyde dehydrogenase (2-phenylethanol, NADP)
   H+ + NADPH + phenylacetaldehyde → 2-phenylethanol + NADP(+)  (cytoplasm)
   Genes: YALI0E07766g or YALI0D25630g or YALI0A16379g or YALI0E17787g or YALI0A15147g

578. aldehyde dehydrogenase (phenylacetaldehyde, NAD)
   NAD + phenylacetaldehyde + H2O → 2 H+ + NADH + phenylacetic acid  (cytoplasm)
   Genes: YALI0B01298g

579. phosphoserine transaminase
   3-phospho-hydroxypyruvate + L-glutamate → 2-oxoglutarate + 3-phospho-serine  (cytoplasm)
   Genes: YALI0F06468g

580. ornithine transaminase
   2-oxoglutarate + ornithine → L-glutamate + L-glutamic 5-semialdehyde  (cytoplasm)
   Genes: YALI0C04433g

581. tryptophan transaminase
   2-oxoglutarate + L-tryptophan ⇌ indole-3-pyruvate + L-glutamate  (cytoplasm)
   Genes: YALI0C05258g or YALI0E20977g

582. indole-3-pyruvate decarboxylase
   indole-3-pyruvate + H+ ⇌ CO2 + indol-3-ylacetaldehyde  (cytoplasm)
   Genes: YALI0D10131g or YALI0C00253g or YALI0D06930g

583. aldehyde dehydrogenase (tryptophol, NAD)
   H+ + indol-3-ylacetaldehyde + NADH → NAD + tryptophol  (cytoplasm)
   Genes: YALI0F09603g or YALI0E15818g or YALI0D25630g or YALI0A16379g or YALI0E07766g or YALI0E17787g or YALI0A15147g

584. valine transaminase
   2-oxoglutarate + L-valine ⇌ 3-methyl-2-oxobutanoate + L-glutamate  (cytoplasm)
   Genes: YALI0D01265g

585. 3-methyl-2-oxobutanoate decarboxylase
   3-methyl-2-oxobutanoate + H+ → CO2 + isobutyraldehyde  (cytoplasm)
   Genes: YALI0D10131g

586. aldehyde dehydrogenase (isobutyl alcohol, NAD)
   H+ + isobutyraldehyde + NADH → isobutanol + NAD  (cytoplasm)
   Genes: YALI0F09603g or YALI0E15818g or YALI0D25630g or YALI0A16379g or YALI0E07766g or YALI0E17787g or YALI0A15147g

587. aldehyde dehydrogenase (isobutyl alcohol, NADP)
   H+ + isobutyraldehyde + NADPH → isobutanol + NADP(+)  (cytoplasm)
   Genes: YALI0E07766g or YALI0D25630g or YALI0A16379g or YALI0E17787g or YALI0A15147g

588. taurine dioxygenase
   2-oxoglutarate + oxygen + taurine → aminoacetaldehyde + CO2 + H+ + succinate + sulphite  (cytoplasm)
   Genes: YALI0F22825g

589. phosphoserine phosphatase (L-serine)
   3-phospho-serine + H2O → L-serine + phosphate  (cytoplasm)
   Genes: YALI0B20438g

590. cystathionine beta-synthase
   L-homocysteine + L-serine → L-cystathionine + H2O  (cytoplasm)
   Genes: YALI0E09108g

591. cystathionine b-lyase
   L-cystathionine + H2O → ammonium + L-homocysteine + pyruvate  (cytoplasm)
   Genes: YALI0C22088g or YALI0F05874g or YALI0D00605g

592. 5-methyltetrahydropteroyltriglutamate-homocysteine S-methyltransferase
   5-methyltetrahydropteroyltri-L-glutamic acid + L-homocysteine → L-methionine + tetrahydropteroyltri-L-glutamic acid  (cytoplasm)
   Genes: YALI0E12683g

593. methionine adenosyltransferase
   ATP + L-methionine + H2O → pyrophosphate + phosphate + S-adenosyl-L-methionine  (cytoplasm)
   Genes: YALI0B14509g

594. adenosylmethionine decarboxylase
   H+ + S-adenosyl-L-methionine → CO2 + S-adenosylmethioninamine  (cytoplasm)
   Genes: YALI0E20361g

595. spermidine synthase
   putrescine + S-adenosylmethioninamine → 5'-S-methyl-5'-thioadenosine + H+ + spermidine  (cytoplasm)
   Genes: YALI0E33143g

596. 5'-methylthioadenosine phosphorylase
   5'-S-methyl-5'-thioadenosine + phosphate → adenine + S-methyl-5-thio-alpha-D-ribose 1-phosphate  (cytoplasm)
   Genes: YALI0B13420g

597. adenine phosphoribosyltransferase
   PRPP + adenine ⇌ AMP + pyrophosphate  (cytoplasm)
   Genes: YALI0D05797g

598. purine-nucleoside phosphorylase (adenosine)
   adenosine + phosphate ⇌ adenine + alpha-D-ribose 1-phosphate  (cytoplasm)
   Genes: YALI0F30129g

599. phosphopentomutase
   alpha-D-ribose 1-phosphate ⇌ ribose-5-phosphate  (cytoplasm)
   Genes: YALI0E02090g

600. ribose-5-phosphate isomerase
   ribose-5-phosphate ⇌ D-ribulose 5-phosphate  (cytoplasm)
   Genes: YALI0B06941g

601. ribulose 5-phosphate 3-epimerase
   D-ribulose 5-phosphate ⇌ D-xylulose 5-phosphate  (cytoplasm)
   Genes: YALI0C11880g